S-methyl-5-thio-alpha-D-ribose 1-phosphate degradation III in an organism or community that the file does not name
Subsystem of SRR22360821_bin.11 (ParkinsonLab/Chicken_microbiome), a genome-scale metabolic model of an organism or community that the file does not name. It holds 3 reactions and 2 genes.

1. O-acetyl-L-homoserine:methanethiol 3-amino-3-carboxypropyltransferase (rxn00453_c0), EC 2.5.1.49
   MTTL + O-Acetyl-L-homoserine → H+ + Acetate + L-Methionine  (cytosol)
   Genes: k141_112653_1695_2903

2. O-acetyl-L-homoserine:hydrogen sulfide S-(3-amino-3-carboxypropyl)transferase (rxn00952_c0), EC 2.5.1.49
   O-Acetyl-L-homoserine + H2S → Acetate + Homocysteine  (cytosol)
   Genes: k141_112653_1695_2903

3. O3-acetyl-L-serine:thiosulfate 2-amino-2-carboxyethyltransferase (reducing, L-cysteine-forming) (rxn05733_c0), EC 2.5.1.49
   O-Acetyl-L-serine + H2S2O3 + trdrd → H+ + Acetate + L-Cysteine + Sulfite + trdox  (cytosol)
   Genes: k141_112653_1695_2903 or k141_87004_3350_4264